long-chain fatty acid activation in Bifidobacterium longum subsp. infantis ATCC 15697 = JCM 1222 = DSM 20088
Subsystem of BI_AH_community (m-3-lab/giFBA), a genome-scale metabolic model of Bifidobacterium longum subsp. infantis ATCC 15697 = JCM 1222 = DSM 20088. It holds 4 reactions and 5 genes.
The model file names no subsystems; reactions are grouped by the subsystem or pathway that their identifiers have in BiGG, VMH, KEGG or MetaCyc, so a group may be only a fragment of its pathway.

- tetradecanoate (n-C14:0) + ATP + CoA <=> AMP + Diphosphate + Tetradecanoyl-CoA (n-C14:0CoA) in the c__BI. fatty-acid--CoA ligase (tetradecanoate), encoded by 391904.5.peg.1049 or 391904.5.peg.429 or 391904.5.peg.591.
- octadecanoate (n-C18:0) + ATP + CoA => AMP + Diphosphate + Stearoyl-CoA (n-C18:0CoA) in the c__BI. C180 Fatty Acid Activation (EC 6.2.1.3), encoded by 391904.5.peg.1049 or 391904.5.peg.429 or 391904.5.peg.591.
- tetradecanoate (n-C14:0) + ATP + CoA <=> AMP + Diphosphate + Tetradecanoyl-CoA (n-C14:0CoA) in the c__AH. fatty-acid--CoA ligase (tetradecanoate), encoded by 411469.3.peg.1032 or 411469.3.peg.273.
- octadecanoate (n-C18:0) + ATP + CoA => AMP + Diphosphate + Stearoyl-CoA (n-C18:0CoA) in the c__AH. C180 Fatty Acid Activation (EC 6.2.1.3), encoded by 411469.3.peg.1032 or 411469.3.peg.273.